Porphyrin and chlorophyll metabolism in an organism or community that the file does not name
Subsystem of PR_BR_Cellulose (itsamit/BovineGut), a genome-scale metabolic model of an organism or community that the file does not name. It holds 58 reactions and 23 genes.
The model file names no subsystems; reactions are grouped by the subsystem or pathway that their identifiers have in BiGG, VMH, KEGG or MetaCyc, so a group may be only a fragment of its pathway.

1. L-Glutamate:tRNA(Glu) ligase (AMP-forming) (rxn06937_c0br), EC 6.1.1.17, 6.1.1.24
   tRNA-Glu + ATP + L-Glutamate => L-Glutamyl-tRNA-Glu + PPi + AMP + H+  (c0br)
   Genes: fig|6666666.1104739.peg.1920 or fig|6666666.1104739.peg.1010

2. precorrin-8X methylmutase (rxn04052_c0br), EC 5.4.1.2, 5.4.99.60
   Cobalt-precorrin 8 + 2 H+ <=> Cobyrinate  (c0br)
   Genes: fig|6666666.1104739.peg.905 or fig|6666666.1104739.peg.131

3. Precorrin 8X 11,12-methylmutase (rxn03512_c0br), EC 5.4.1.2, 5.4.99.61
   Precorrin 8 + 3 H+ <=> Hydrogenobyrinate  (c0br)
   Genes: fig|6666666.1104739.peg.905 or fig|6666666.1104739.peg.131

4. Coproporphyrinogen:oxygen oxidoreductase(decarboxylating) (rxn02303_c0br), EC 1.3.3.3
   ProtoporphyrinogenIX + 2 H2O + 2 CO2 <=> 2 H+ + CoproporphyrinogenIII + O2  (c0br)
   Genes: unknown gene

5. Uroporphyrinogen-III carboxy-lyase (rxn02288_c0br), EC 4.1.1.37
   CoproporphyrinogenIII + 4 CO2 <=> UroporphyrinogenIII + 4 H+  (c0br)
   Genes: unknown gene

6. S-Adenosyl-L-methionine:uroporphyrin-III C-methyltransferase (rxn02287_c0br), EC 2.1.1.107
   2 S-Adenosyl-L-methionine + UroporphyrinogenIII => Precorrin 2 + 2 S-Adenosyl-homocysteine + H+  (c0br)
   Genes: unknown gene

7. S-Adenosyl-L-methionine:uroporphyrin-III C-methyltransferase (rxn02774_c0br), EC 1.3.1.76
   NAD + Precorrin 2 => 2 H+ + NADH + Sirohydrochlorin  (c0br)
   Genes: unknown gene

8. S-Adenosyl-L-methionine:uroporphyrin-III C-methyltransferase (rxn02056_c0br), EC 4.99.1.4
   Sirohydrochlorin + Fe2+ => Siroheme + 2 H+  (c0br)
   Genes: unknown gene

9. Hydroxymethylbilane hydro-lyase(cyclizing) (rxn02264_c0br), EC 4.2.1.75
   Hydroxymethylbilane <=> H2O + UroporphyrinogenIII  (c0br)

10. Fe(II):oxygen oxidoreductase (rxn00056_c0br), EC 1.16.3.1
   2 H2O + 4 fe3 => 4 Fe2+ + 4 H+ + O2  (c0br)
   Genes: unknown gene

11. protoheme ferro lyase protoporphyrin forming (rxn00224_c0br), EC 4.99.1.1
   Heme + 2 H+ <=> Protoporphyrin + Fe2+  (c0br)
   Genes: unknown gene

12. ATP:cobinamide Cobeta-adenosyltransferase (rxn05029_c0br), EC 2.5.1.17
   Cobinamide + ATP + H+ => Triphosphate + Adenosyl cobinamide  (c0br)
   Genes: unknown gene

13. Adenosyl cobinamide kinase (rxn03536_c0br), EC 2.7.1.156
   Adenosyl cobinamide + ATP => Adenosyl cobinamide phosphate + ADP + H+  (c0br)
   Genes: unknown gene

14. Adenosyl cobinamide phosphate guanyltransferase (rxn03537_c0br), EC 2.7.7.62
   Adenosyl cobinamide phosphate + GTP => PPi + Adenosylcobinamide-GDP + H+  (c0br)
   Genes: unknown gene

15. Adenosylcobalamin 5'-phosphate synthase (rxn03538_c0br), EC 2.7.8.26
   Adenosylcobinamide-GDP + alpha-Ribazole => Calomide + GMP + H+  (c0br)
   Genes: unknown gene

16. Nicotinate nucleotide dimethylbenzimidazole phospho D ribosyltransferase (rxn02897_c0br), EC 2.4.2.21
   Dimethylbenzimidazole + Nicotinate ribonucleotide => alpha-Ribazole 5'-phosphate + Niacin + H+  (c0br)
   Genes: unknown gene

17. alpha-ribazole 5-phosphate phosphatase (rxn03150_c0br), EC 3.1.3.73
   alpha-Ribazole 5'-phosphate + H2O => alpha-Ribazole + Phosphate  (c0br)
   Genes: unknown gene

18. 5-aminolevulinate hydro-lyase (adding 5-aminolevulinate and cyclizing; porphobilinogen-forming) (rxn00029_c0br), EC 4.2.1.24
   2 5-Aminolevulinate => 2 H2O + H+ + Porphobilinogen  (c0br)

19. porphobilinogen:(4-[2-carboxyethyl]-3-[carboxymethyl]pyrrol-2-yl)methyltransferase (hydrolysing) (rxn00060_c0br), EC 2.5.1.61, 4.3.1.8
   4 Porphobilinogen + H2O => 4 NH3 + Hydroxymethylbilane  (c0br)

20. pheophorbide-a hydrolase (decarboxylating) (rxn13971_c0pr), EC 3.1.1.82
   Pheophorbide a + H2O <=> Methanol + Pyropheophorbide a + CO2  (c0pr)
   Genes: fig|6666666.670881.peg.1162 or fig|6666666.670881.peg.1547 or fig|6666666.670881.peg.1033 or fig|6666666.670881.peg.11 or fig|6666666.670881.peg.1677

21. Uroporphyrinogen I carboxy-lyase (rxn03384_c0pr), EC 4.1.1.37
   UroporphyrinogenI + 4 H+ <=> CoproporphyrinogenI + 4 CO2  (c0pr)
   Genes: fig|6666666.670881.peg.2668

22. L-threonine-O-3-phosphate carboxy-lyase (rxn04385_c0pr), EC 4.1.1.81
   L-Threonine phosphate + H+ => CO2 + (R)-1-Aminopropan-2-yl phosphate  (c0pr)
   Genes: fig|6666666.670881.peg.2629

23. adenosylcobyric acid:(R)-1-aminopropan-2-yl phosphate ligase (rxn04384_c0pr), EC 6.3.1.10
   (R)-1-Aminopropan-2-yl phosphate + Adenosylcobyric acid + ATP <=> Adenosyl cobinamide phosphate + ADP + Phosphate + H+  (c0pr)
   Genes: fig|6666666.670881.peg.1141

24. Adenosyl cobinamide kinase (rxn03536_c0pr), EC 2.7.1.156
   Adenosyl cobinamide + ATP <=> ADP + H+ + Adenosyl cobinamide phosphate  (c0pr)
   Genes: fig|6666666.670881.peg.1153 or fig|6666666.670881.peg.425

25. Adenosyl cobinamide phosphate guanyltransferase (rxn03537_c0pr), EC 2.7.7.62
   GTP + Adenosyl cobinamide phosphate <=> Adenosylcobinamide-GDP + PPi + H+  (c0pr)
   Genes: fig|6666666.670881.peg.1153

26. Adenosylcobalamin 5'-phosphate synthase (rxn03538_c0pr), EC 2.7.8.26
   alpha-Ribazole + Adenosylcobinamide-GDP <=> Calomide + H+ + GMP  (c0pr)
   Genes: fig|6666666.670881.peg.1152

27. rxn04413 (rxn04413_c0pr), EC 2.7.1.156
   GTP + Adenosyl cobinamide <=> GDP + H+ + Adenosyl cobinamide phosphate  (c0pr)
   Genes: fig|6666666.670881.peg.1153 or fig|6666666.670881.peg.425

28. Nicotinate nucleotide dimethylbenzimidazole phospho D ribosyltransferase (rxn02897_c0pr), EC 2.4.2.21
   Dimethylbenzimidazole + Nicotinate ribonucleotide <=> alpha-Ribazole 5'-phosphate + H+ + Niacin  (c0pr)
   Genes: fig|6666666.670881.peg.1154

29. alpha-ribazole 5-phosphate phosphatase (rxn03150_c0pr), EC 3.1.3.73
   alpha-Ribazole 5'-phosphate + H2O => alpha-Ribazole + Phosphate  (c0pr)
   Genes: unknown gene

30. Precorrin 8X 11,12-methylmutase (rxn03512_c0pr), EC 5.4.1.2, 5.4.99.61
   Precorrin 8 + 3 H+ <=> Hydrogenobyrinate  (c0pr)
   Genes: fig|6666666.670881.peg.1133

31. ATP:cobinamide Cobeta-adenosyltransferase (rxn05029_c0pr), EC 2.5.1.17
   Cobinamide + H+ + ATP <=> Adenosyl cobinamide + Triphosphate  (c0pr)
   Genes: unknown gene

32. ATP:cob(I)yrinic acid-a,c-diamide Cobeta-adenosyltransferase (rxn03535_c0pr), EC 2.5.1.17
   Cob(I)yrinate diamide + ATP <=> Triphosphate + Adenosyl cobyrinate diamide  (c0pr)

33. adenosylcobyric acid synthase (glutamine-hydrolysing) (rxn03540_c0pr), EC 6.3.5.10
   Adenosyl cobyrinate diamide + 4 H2O + 4 ATP + 4 L-Glutamine <=> 4 ADP + 4 Phosphate + 4 L-Glutamate + 4 H+ + Adenosylcobyric acid  (c0pr)
   Genes: fig|6666666.670881.peg.1142

34. L-Glutamate:tRNA(Glu) ligase (AMP-forming) (rxn06937_c0pr), EC 6.1.1.17, 6.1.1.24
   tRNA-Glu + ATP + L-Glutamate => L-Glutamyl-tRNA-Glu + PPi + AMP + H+  (c0pr)
   Genes: fig|6666666.670881.peg.2278

35. adenosylcobyric acid:(R)-1-aminopropan-2-ol ligase (ADP-forming) (rxn05054_c0pr), EC 6.3.1.10
   1-Aminopropan-2-ol + ATP + Adenosylcobyric acid <=> ADP + Phosphate + H+ + Adenosyl cobinamide  (c0pr)
   Genes: fig|6666666.670881.peg.1141

36. Fe(II):oxygen oxidoreductase (rxn00056_c0pr), EC 1.16.3.1
   4 fe3 + 2 H2O => O2 + 4 Fe2+ + 4 H+  (c0pr)
   Genes: unknown gene

37. S-Adenosyl-L-methionine:uroporphyrin-III C-methyltransferase (rxn02056_c0pr), EC 4.99.1.4
   Fe2+ + Sirohydrochlorin <=> Siroheme + 2 H+  (c0pr)
   Genes: unknown gene

38. protoheme ferro lyase protoporphyrin forming (rxn00224_c0pr), EC 4.99.1.1
   Heme + 2 H+ <=> Fe2+ + Protoporphyrin  (c0pr)
   Genes: unknown gene

39. Protoporphyrinogen-IX:oxygen oxidoreductase (rxn02304_c0pr), EC 1.3.3.4
   3 O2 + 2 ProtoporphyrinogenIX <=> 2 Protoporphyrin + 6 H2O  (c0pr)
   Genes: fig|6666666.670881.peg.2909

40. cobalt-precorrin-4 methyltransferase (rxn39512_c0pr), EC 2.1.1.271
   Cobalt-precorrin 4 + S-Adenosyl-L-methionine <=> S-Adenosyl-homocysteine + H+ + Co-precorrin-5A  (c0pr)

41. S-Adenosyl-L-methionine:uroporphyrin-III C-methyltransferase (rxn02287_c0pr), EC 2.1.1.107
   2 S-Adenosyl-L-methionine + UroporphyrinogenIII <=> 2 S-Adenosyl-homocysteine + Precorrin 2 + H+  (c0pr)
   Genes: unknown gene

42. S-adenosyl-L-methionine:cobalt-precorrin-7 C5-methyltransferase (rxn39860_c0pr), EC 2.1.1.289
   Cobalt-precorrin 7 + S-Adenosyl-L-methionine <=> S-Adenosyl-homocysteine + H+ + Cobalt-precorrin 8  (c0pr)

43. S-adenosyl-L-methionine:cobalt-precorrin-6B C15-methyltransferase (C12-decarboxylating) (rxn39859_c0pr), EC 2.1.1.196
   Cobalt-precorrin 6B + S-Adenosyl-L-methionine <=> S-Adenosyl-homocysteine + CO2 + Cobalt-precorrin 7  (c0pr)

44. S-adenosyl-L-methionine:cobalt-precorrin-5B (C1)-methyltransferase (rxn07587_c0pr), EC 2.1.1.195
   Cobalt-precorrin 5B + S-Adenosyl-L-methionine <=> S-Adenosyl-homocysteine + H+ + Cobalt-precorrin 6  (c0pr)

45. S-adenosyl-L-methionine:cobalt-factor-II C20-methyltransferase (rxn14270_c0pr), EC 2.1.1.151
   S-Adenosyl-L-methionine + Cobalt-precorrin 2 <=> S-Adenosyl-homocysteine + H+ + Cobalt-factor III  (c0pr)

46. cobalt-precorrin-6B:NAD+ oxidoreductase (rxn39513_c0pr), EC 1.3.1.106
   Cobalt-precorrin 6 + NADH + 2 H+ <=> NAD + Cobalt-precorrin 6B  (c0pr)

47. precorrin-8X methylmutase (rxn04052_c0pr), EC 5.4.1.2, 5.4.99.60
   Cobalt-precorrin 8 <=> Cobyrinate + H+  (c0pr)
   Genes: fig|6666666.670881.peg.1133

48. cobyrinate:L-glutamine amido-ligase (ADP-forming) (rxn06979_c0pr), EC 6.3.5.11
   2 H2O + 2 ATP + 2 L-Glutamine + Cobyrinate => 2 ADP + 2 Phosphate + 2 L-Glutamate + 2 H+ + Cob(II)yrinate diamide  (c0pr)

49. cob(II)yrinic acid-a,c-diamide:FMN oxidoreductase (rxn11650_c0pr), EC 1.16.8.1
   2 Cob(II)yrinate diamide + FMNH2 <=> 2 Cob(I)yrinate diamide + 2 H+ + FMN  (c0pr)

50. S-Adenosyl-L-methionine:uroporphyrin-III C-methyltransferase (rxn02774_c0pr), EC 1.3.1.76
   Precorrin 2 + NAD <=> Sirohydrochlorin + NADH + 2 H+  (c0pr)
   Genes: unknown gene

51. sirohydrochlorin cobalt-lyase (rxn04045_c0pr), EC 4.99.1.3
   Co2+ + Sirohydrochlorin <=> Cobalt-precorrin 2 + 2 H+  (c0pr)
   Genes: fig|6666666.670881.peg.1145

52. cobalt-precorrin 5A acylhydrolase (rxn39858_c0pr), EC 3.7.1.12
   Co-precorrin-5A + H2O <=> Acetaldehyde + Cobalt-precorrin 5B  (c0pr)

53. 5-aminolevulinate hydro-lyase (adding 5-aminolevulinate and cyclizing; porphobilinogen-forming) (rxn00029_c0pr), EC 4.2.1.24
   2 5-Aminolevulinate => 2 H2O + H+ + Porphobilinogen  (c0pr)

54. porphobilinogen:(4-[2-carboxyethyl]-3-[carboxymethyl]pyrrol-2-yl)methyltransferase (hydrolysing) (rxn00060_c0pr), EC 2.5.1.61, 4.3.1.8
   4 Porphobilinogen + H2O => 4 NH3 + Hydroxymethylbilane  (c0pr)

55. Hydroxymethylbilane hydro-lyase(cyclizing) (rxn02264_c0pr), EC 4.2.1.75
   Hydroxymethylbilane <=> UroporphyrinogenIII + H2O  (c0pr)
   Genes: fig|6666666.670881.peg.2406

56. Uroporphyrinogen-III carboxy-lyase (rxn02288_c0pr), EC 4.1.1.37
   4 H+ + UroporphyrinogenIII <=> 4 CO2 + CoproporphyrinogenIII  (c0pr)
   Genes: fig|6666666.670881.peg.2668

57. coproporphyrinogen III S adenosyl L methionine oxidoreductasedecarboxylating (rxn04704_c0pr), EC 1.3.98.3, 1.3.99.22
   CoproporphyrinogenIII + 2 S-Adenosyl-L-methionine <=> ProtoporphyrinogenIX + 2 5'-Deoxyadenosine + 2 CO2 + 2 L-Methionine  (c0pr)
   Genes: fig|6666666.670881.peg.2908

58. Coproporphyrinogen:oxygen oxidoreductase(decarboxylating) (rxn02303_c0pr), EC 1.3.3.3
   2 H2O + ProtoporphyrinogenIX + 2 CO2 <=> CoproporphyrinogenIII + 2 H+ + O2  (c0pr)
   Genes: unknown gene

Genes: fig|6666666.1104739.peg.1920, fig|6666666.1104739.peg.1010, fig|6666666.1104739.peg.905, fig|6666666.1104739.peg.131, fig|6666666.670881.peg.1162, fig|6666666.670881.peg.1547, fig|6666666.670881.peg.1033, fig|6666666.670881.peg.11, fig|6666666.670881.peg.1677, fig|6666666.670881.peg.2668, fig|6666666.670881.peg.1141, fig|6666666.670881.peg.2406, fig|6666666.670881.peg.2278, fig|6666666.670881.peg.2629, fig|6666666.670881.peg.1153, fig|6666666.670881.peg.425, fig|6666666.670881.peg.1142, fig|6666666.670881.peg.1133, fig|6666666.670881.peg.2908, fig|6666666.670881.peg.1145, fig|6666666.670881.peg.1152, fig|6666666.670881.peg.2909, fig|6666666.670881.peg.1154